SRR9205716.asm1 (Gibbons-Lab/2021_microbiome_course_data): Nitrogen metabolism
Organism: an organism or community that the file does not name
14 reactions and 11 genes.
The model file names no subsystems; reactions are grouped by the subsystem or pathway that their identifiers have in BiGG, VMH, KEGG or MetaCyc, so a group may be only a fragment of its pathway.

1. Agmatine deaminase, EC 3.5.3.12
   Agmatine + H2O -> N-Carbamoylputrescine + Ammonium  (cytosol)
   Genes: k141_126_25

2. N-carbamoylputrescine amidohydrolase
   N-Carbamoylputrescine + 2 H2O + H+ -> Bicarbonate + Ammonium + Putrescine  (cytosol)
   Genes: k141_126_26

3. Allantoinase, EC 3.5.2.5
   Allantoin + H2O -> Allantoate + H+  (cytosol)
   Genes: k141_34_62 or k141_99_404

4. Glycine cleavage system, cytosol, EC 1.4.4.2, 1.8.1.4, 2.1.2.10
   CO2 + 5,10-Methylenetetrahydrofolate + Nicotinamide adenine dinucleotide - reduced + Ammonium -> Glycine + Nicotinamide adenine dinucleotide + 5,6,7,8-Tetrahydrofolate  (cytosol)
   Genes: k141_63_100

5. NADH:flavorubredoxin oxidoreductase, EC 1.7.1.14
   H+ + Nicotinamide adenine dinucleotide - reduced + 2 Nitric oxide -> H2O + Nitrous oxide + Nicotinamide adenine dinucleotide  (cytosol)
   Genes: k141_97_15

6. Nitrous oxide reductase (nadh), EC 1.7.99.6
   H+ + Nitrous oxide + Nicotinamide adenine dinucleotide - reduced -> H2O + Nitrogen + Nicotinamide adenine dinucleotide  (cytosol)
   Genes: k141_94_87

7. Nitrite Reductase (NADPH), EC 1.7.1.4
   5 H+ + 3 Nicotinamide adenine dinucleotide phosphate - reduced + Nitrite -> 2 H2O + 3 Nicotinamide adenine dinucleotide phosphate + Ammonium  (cytosol)
   Genes: k141_13_440

8. Nitrite Reductase (Ubiquinole-8, periplasm)
   2 H+ [periplasm] + Nitrite [periplasm] + 3 Ubiquinol-8 [cytosol] -> 2 H2O [periplasm] + Ammonium [periplasm] + 3 Ubiquinone-8 [cytosol]
   Genes: k141_53_65

9. Nitrite Reductase (Menaquinole-8, periplasm)
   2 H+ [periplasm] + 3 Menaquinol 8 [cytosol] + Nitrite [periplasm] -> 2 H2O [periplasm] + 3 Menaquinone 8 [cytosol] + Ammonium [periplasm]
   Genes: k141_53_65

10. Nitrite reductase (NADH)
   4 H+ + 3 Nicotinamide adenine dinucleotide - reduced + Nitrite -> H2O + 3 Nicotinamide adenine dinucleotide + Ammonium hydroxide  (cytosol)
   Genes: k141_13_440

11. Nitrite reductase (NADPH), EC 1.7.1.4
   4 H+ + 3 Nicotinamide adenine dinucleotide phosphate - reduced + Nitrite -> H2O + 3 Nicotinamide adenine dinucleotide phosphate + Ammonium hydroxide  (cytosol)
   Genes: k141_13_440

12. Ureidoglycolate hydrolase, EC 3.5.1.116, 3.5.3.19
   H2O + 2 H+ + (-)-Ureidoglycolate -> CO2 + Glyoxylate + 2 Ammonium  (cytosol)

13. Glutamate dehydrogenase (NAD), EC 1.4.1.2, 1.4.1.3, 1.4.1.4
   L-Glutamate + H2O + Nicotinamide adenine dinucleotide <-> 2-Oxoglutarate + 2 H+ + Nicotinamide adenine dinucleotide - reduced + Ammonia  (cytosol)
   Genes: k141_37_55

14. L-glutamate ferredoxin oxidoreductase, EC 1.4.7.1
   2-Oxoglutarate + 2 Reduced ferredoxin + L-Glutamine + 2 H+ -> 2 Oxidized ferredoxin + 2 L-Glutamate  (cytosol)
   Genes: k141_79_110